One subsystem of Path2Models BMID000000141704, a genome-scale metabolic model of Wolbachia sp. subsp. Brugia malayi (strain TRS): 16 reactions and 16 genes.
The model assigns no subsystems; reactions are grouped by the KEGG pathway of their KEGG reaction, so a group may be only a fragment of its pathway. Arrows are two-way because the pipeline did not curate directions.

1. ATP:4-(Cytidine 5'-diphospho)-2-C-methyl-D-erythritol 2-phosphotransferase, EC 2.7.1.148
   H(+) + 4-CDP-2-C-methyl-D-erythritol 2-phosphate + ADP <=> 4-CDP-2-C-methyl-D-erythritol(2-) + ATP  (intracellular)
   Genes: Wbm0173 or MetaCyc_GH18_203_MONOMER

2. CTP: 2-C-Methyl-D-erythritol 4-phosphate cytidylyltransferase, EC 2.7.7.60
   H(+) + diphosphate(3-) + 4-CDP-2-C-methyl-D-erythritol(2-) <=> H(+) + 2-C-methyl-D-erythritol 4-phosphate(2-) + CTP(3-)  (intracellular)
   Genes: Wbm0409

3. 1-Deoxy-D-xylulose-5-phosphate isomeroreductase, EC 1.1.1.267
   H(+) + NADPH + 1-deoxy-D-xylulose 5-phosphate(2-) <=> 2-C-methyl-D-erythritol 4-phosphate(2-) + NADP(+)  (intracellular)
   Genes: Wbm0179 or MetaCyc_GH18_210_MONOMER

4. dimethyallyl diphosphate:NADP+ oxidoreductase, EC 1.17.1.2
   Dimethylallyl diphosphate + H2O + NADP(+) <=> H(+) + NADPH + 1-hydroxy-2-methyl-2-(E)-butenyl 4-diphosphate  (intracellular)
   Genes: Wbm0046 or MetaCyc_GH18_55_MONOMER

5. (E)-4-hydroxy-3-methylbut-2-en-1-yl-diphosphate:oxidized ferredoxin oxidoreductase (hydrating), EC 1.17.7.1
   H(+) + 2-C-methyl-D-erythritol 2,4-cyclic diphosphate(2-) + 2 reduced ferredoxin <=> 2 oxidized ferredoxin + H2O + 1-hydroxy-2-methyl-2-(E)-butenyl 4-diphosphate  (intracellular)
   Genes: Wbm0782 or MetaCyc_GH18_908_MONOMER

6. R08210, EC 1.17.1.2
   Dimethylallyl diphosphate + H2O + NAD(+) <=> H(+) + NADH(2-) + 1-hydroxy-2-methyl-2-(E)-butenyl 4-diphosphate  (intracellular)
   Genes: Wbm0046

7. isopentenyl-diphosphate:NAD(P)+ oxidoreductase, EC 1.17.1.2
   H2O + NADP(+) + Isopentenyl diphosphate <=> H(+) + NADPH + 1-hydroxy-2-methyl-2-(E)-butenyl 4-diphosphate  (intracellular)
   Genes: Wbm0046 or MetaCyc_GH18_55_MONOMER

8. isopentenyl-diphosphate:NAD+ oxidoreductase, EC 1.17.1.2
   H2O + NAD(+) + Isopentenyl diphosphate <=> H(+) + NADH(2-) + 1-hydroxy-2-methyl-2-(E)-butenyl 4-diphosphate  (intracellular)
   Genes: Wbm0046

9. 2-Phospho-4-(cytidine 5'-diphospho)-2-C-methyl-D-erythritol CMP-lyase (cyclizing), EC 4.6.1.12
   4-CDP-2-C-methyl-D-erythritol 2-phosphate <=> 2-C-methyl-D-erythritol 2,4-cyclic diphosphate(2-) + CMP  (intracellular)
   Genes: Wbm0409 or MetaCyc_GH18_466_MONOMER

10. 1-Deoxy-D-xylulose-5-phosphate pyruvate-lyase (carboxylating), EC 2.2.1.7
   H(+) + pyruvate + D-glyceraldehyde 3-phosphate <=> CO(2) + 1-deoxy-D-xylulose 5-phosphate(2-)  (intracellular)

11. Isopentenyl-diphosphate delta3-delta2-isomerase, EC 5.3.3.2
   Dimethylallyl diphosphate <=> Isopentenyl diphosphate  (intracellular)

12. GPPSYN-RXN, EC 2.5.1.1, 2.5.1.10, 2.5.1.29
   Dimethylallyl diphosphate + Isopentenyl diphosphate <=> Geranyl diphosphate + diphosphate(3-)  (intracellular)
   Genes: Wbm0737

13. Geranyl-diphosphate:isopentenyl-diphosphate geranyltrans-transferase, EC 2.5.1.1, 2.5.1.10, 2.5.1.29
   Geranyl diphosphate + Isopentenyl diphosphate <=> diphosphate(3-) + Farnesyl diphosphate  (intracellular)
   Genes: Wbm0737

14. (2E,6E)-farnesyl-diphosphate:isopentenyl-diphosphate cistransferase (adding 8 isopentenyl units), EC 2.5.1.31
   Farnesyl diphosphate + 8 Isopentenyl diphosphate <=> 8 diphosphate(3-) + Undecaprenyl diphosphate  (intracellular)
   Genes: Wbm0804 or MetaCyc_GH18_932_MONOMER

15. (2E,6E)-farnesyl-diphosphate:isopentenyl-diphosphate farnesyltranstransferase (adding 5 isopentenyl units), EC 2.5.1.90
   Farnesyl diphosphate + 5 Isopentenyl diphosphate <=> 5 diphosphate(3-) + all-trans-Octaprenyl diphosphate  (intracellular)
   Genes: Wbm0532

16. trans,trans-Farnesyl-diphosphate:isopentenyl-diphosphate farnesyltranstransferase, EC 2.5.1.29
   Farnesyl diphosphate + Isopentenyl diphosphate <=> diphosphate(3-) + Geranylgeranyl diphosphate  (intracellular)
   Genes: MetaCyc_GH18_608_MONOMER or MetaCyc_GH18_860_MONOMER

Genes: Wbm0179, MetaCyc_GH18_210_MONOMER, Wbm0409, Wbm0173, MetaCyc_GH18_203_MONOMER, MetaCyc_GH18_466_MONOMER, Wbm0782, MetaCyc_GH18_908_MONOMER, Wbm0046, MetaCyc_GH18_55_MONOMER, Wbm0737, Wbm0804, MetaCyc_GH18_932_MONOMER, Wbm0532, MetaCyc_GH18_608_MONOMER, MetaCyc_GH18_860_MONOMER

Subsystem: Terpenoid backbone biosynthesis